One subsystem of AGORA2 Bacteroides fragilis CL05T00C42, a genome-scale metabolic model of Bacteroides fragilis CL05T00C42, version 2.01: 7 reactions and 55 genes.

1. alpha-L-fucoside fucohydrolase
   alpha-L-Fucoside + H2O ⇌ L-fucose + alcohol  (cytosol)
   Genes: HMPREF1079_RS12955 or HMPREF1079_RS05995

2. Acylneuraminyl hydrolase
   N-acetylneuraminate + GT1b ⇌ GQ1 + H2O  (cytosol)
   Genes: HMPREF1079_RS06025 or HMPREF1079_RS06000 or HMPREF1079_RS15460 or HMPREF1079_RS14985 or WP_005801859.1 or HMPREF1079_RS15025 or HMPREF1079_RS12320 or WP_005801275.1 or WP_014298277.1 or HMPREF1079_RS10170

3. Acylneuraminyl hydrolase
   N-acetylneuraminate + D-galactosyl-N-acylsphingosine + H+ ⇌ N-Acetylneuraminyl-Galactosylceramide + H2O  (cytosol)
   Genes: HMPREF1079_RS14985 or HMPREF1079_RS15460 or WP_005801859.1 or HMPREF1079_RS15025 or HMPREF1079_RS12320 or WP_014298277.1 or WP_005801275.1 or HMPREF1079_RS10170 or HMPREF1079_RS06025 or HMPREF1079_RS06000

4. beta-D-mannoside mannohydrolase
   beta-D-Mannoside + H2O ⇌ D-Mannose + ROH  (cytosol)
   Genes: HMPREF1079_RS19265 or WP_005800566.1

5. D-Glucoside glucohydrolase, EC 3.2.1.20, 3.2.1.22
   D-Glucoside + H2O ⇌ D-glucose + ROH  (cytosol)
   Genes: WP_005800566.1 or HMPREF1079_RS19265

6. D-Galactosyl-N-acetyl-D-galactosaminyl-(N-acetylneuraminyl)-D- galactosyl-D-glucosylceramide galactohydrolase
   ganglioside GM1 + H2O ⇌ N-Acetyl-D-galactosaminyl-1,4-beta-N-acetylneuraminyl-2,3-alpha-D- galactosyl-1,4-beta-D-glucosylceramide + D-Galactose  (cytosol)
   Genes: HMPREF1079_RS11775 or WP_005784059.1 or WP_005799121.1 or WP_032528284.1 or WP_005801930.1 or WP_005801278.1 or HMPREF1079_RS15420 or WP_005802026.1 or HMPREF1079_RS11195 or WP_005800559.1 or WP_005801518.1 or HMPREF1079_RS14040 or HMPREF1079_RS18920 or HMPREF1079_RS14510 or WP_005802743.1 or WP_005802858.1 or HMPREF1079_RS18960 or HMPREF1079_RS19305 or WP_005800624.1 or HMPREF1079_RS14045 or WP_005801284.1 or HMPREF1079_RS06850 or WP_005800415.1 or HMPREF1079_RS07480 or HMPREF1079_RS15010 or HMPREF1079_RS00575 or WP_005800626.1 or HMPREF1079_RS15440 or HMPREF1079_RS19290 or HMPREF1079_RS12350 or HMPREF1079_RS10490 or WP_005802154.1 or WP_005801437.1 or HMPREF1079_RS12330 or WP_005800556.1 or HMPREF1079_RS19955 or WP_005801684.1 or HMPREF1079_RS13010

7. UDP-alpha-D-galactose:D-galactosyl-(1->4)-beta-D-glucosyl-R 3-beta-galactosyltransferase
   D-Galactosyl-1,4-beta-D-glucosyl-R + UDP-D-galactose(2-) ⇌ D-Galactosyl-1,3-beta-D-galactosyl-1,4-beta-D-glucosyl-R + H+ + UDP  (cytosol)
   Genes: WP_005801407.1 or HMPREF1079_RS14695 or HMPREF1079_RS07745

Genes: HMPREF1079_RS12955, HMPREF1079_RS05995, HMPREF1079_RS06025, HMPREF1079_RS06000, HMPREF1079_RS15460, HMPREF1079_RS14985, WP_005801859.1, HMPREF1079_RS15025, HMPREF1079_RS12320, WP_005801275.1, WP_014298277.1, HMPREF1079_RS10170, HMPREF1079_RS19265, WP_005800566.1, HMPREF1079_RS11775, WP_005784059.1, WP_005799121.1, WP_032528284.1, WP_005801930.1, WP_005801278.1, HMPREF1079_RS15420, WP_005802026.1, HMPREF1079_RS11195, WP_005800559.1, WP_005801518.1, HMPREF1079_RS14040, HMPREF1079_RS18920, HMPREF1079_RS14510, WP_005802743.1, WP_005802858.1, HMPREF1079_RS18960, HMPREF1079_RS19305, WP_005800624.1, HMPREF1079_RS14045, WP_005801284.1, HMPREF1079_RS06850, WP_005800415.1, HMPREF1079_RS07480, HMPREF1079_RS15010, HMPREF1079_RS00575, WP_005800626.1, HMPREF1079_RS15440, HMPREF1079_RS19290, HMPREF1079_RS12350, HMPREF1079_RS10490, WP_005802154.1, WP_005801437.1, HMPREF1079_RS12330, WP_005800556.1, HMPREF1079_RS19955, WP_005801684.1, HMPREF1079_RS13010, WP_005801407.1, HMPREF1079_RS14695, HMPREF1079_RS07745

Subsystem: N-glycan degradation